One subsystem of KBase model GCF_000523235.1, a genome-scale metabolic model of Nocardia nova SH22a: 7 reactions and 8 genes.
The model file names no subsystems; reactions are grouped by the subsystem or pathway that their identifiers have in BiGG, VMH, KEGG or MetaCyc, so a group may be only a fragment of its pathway.

1. Undecaprenyl-diphosphate phosphohydrolase, EC 3.6.1.27
   H2O + Bactoprenyl diphosphate -> Phosphate + 2 H+ + Undecaprenylphosphate  (cytosol)
   Genes: NONO_RS06110 and NONO_RS28285
   KEGG R05627

2. UDPMurAc(oyl-L-Ala-D-gamma-Glu-L-Lys-D-Ala-D-Ala):undecaprenyl-phosphate phospho-N-acetylmuramoyl-pentapeptide-transferase, EC 2.7.8.13
   Undecaprenylphosphate + UDPMurAc(oyl-L-Ala-D-gamma-Glu-L-Lys-D-Ala-D-Ala) <-> UMP + MurAc(oyl-L-Ala-D-gamma-Glu-L-Lys-D-Ala-D-Ala)-diphospho- undecaprenol  (cytosol)
   Genes: NONO_RS11725 and NONO_RS20400
   KEGG R05629

3. UDP-N-acetylmuramoyl-L-alanyl-gamma-D-glutamyl-meso-2,6-diaminopimeloyl-D-alanyl-D-alanine:undecaprenyl-phosphate phospho-N-acetylmuramoyl-pentapeptide-transferase, EC 2.7.8.13
   Undecaprenylphosphate + UDP-N-acetylmuramoyl-L-alanyl-D-glutamyl-6-carboxy-L-lysyl-D-alanyl- D-alanine <-> UMP + Undecaprenyl-diphospho-N-acetylmuramoyl-L-alanyl-D-glutamyl-meso-2-6-diaminopimeloyl-D-alanyl-D-alanine  (cytosol)
   Genes: NONO_RS11725 and NONO_RS20400
   KEGG R05630

4. UDP-N-acetyl-D-glucosamine:undecaprenyl-diphospho-N-acetylmuramoyl-L-alanyl-gamma-D-glutamyl-meso-2,6-diaminopimeloyl-D-alanyl-D-alanine 4-beta-N-acetylglucosaminlytransferase, EC 2.4.1.227
   UDP-N-acetylglucosamine + Undecaprenyl-diphospho-N-acetylmuramoyl-L-alanyl-D-glutamyl-meso-2-6-diaminopimeloyl-D-alanyl-D-alanine <-> UDP + Undecaprenyl-diphospho-N-acetylmuramoyl--N-acetylglucosamine-L-ala-D-glu-meso-2-6-diaminopimeloyl-D-ala-D-ala  (cytosol)
   Genes: NONO_RS11740
   KEGG R05032

5. Undecaprenyl-diphospho-N-acetylmuramoyl-(N-acetylglucosamine)-, EC 6.3.1.2
   ATP + NH3 + Undecaprenyl-diphospho-N-acetylmuramoyl--N-acetylglucosamine-L-ala-D-glu-meso-2-6-diaminopimeloyl-D-ala-D-ala -> ADP + Phosphate + H+ + Undecaprenyl-diphospho-N-acetylmuramoyl-(N-acetylglucosamine)-L-alanyl-D-glutaminyl-meso-2,6-diaminopimeloyl-D-alanyl-D-alanine  (cytosol)
   Genes: NONO_RS10735 and NONO_RS10820 and NONO_RS24510

6. UDP-N-acetyl-D-glucosamine:N-acetyl-alpha-D-muramyl(oyl-L-Ala-gamma-D-Glu-L-Lys-D-Ala-D-Ala)-diphosphoundecaprenol 4-beta-N-acetylglucosaminlytransferase, EC 2.4.1.227
   UDP-N-acetylglucosamine + MurAc(oyl-L-Ala-D-gamma-Glu-L-Lys-D-Ala-D-Ala)-diphospho- undecaprenol <-> UDP + Undecaprenyl-diphospho-N-acetylmuramoyl-(N-acetylglucosamine)-L-alanyl-gamma-D-glutamyl-L-lysyl-D-alanyl-D-alanine  (cytosol)
   Genes: NONO_RS11740
   KEGG R05662

7. Undecaprenyl-diphospho-N-acetylmuramoyl-(N-acetylglucosamine)-L-alanyl-gamma-D-glutamyl-L-lysyl-D-alanyl-D-alanine:ammonia ligase (ADP-forming), EC 6.3.5.-
   ATP + NH3 + Undecaprenyl-diphospho-N-acetylmuramoyl-(N-acetylglucosamine)-L-alanyl-gamma-D-glutamyl-L-lysyl-D-alanyl-D-alanine -> ADP + Phosphate + H+ + Undecaprenyl-diphospho-N-acetylmuramoyl-(N-acetylglucosamine)-L-alanyl-D-isoglutaminyl-L-lysyl-D-alanyl-D-alanine  (cytosol)
   Genes: NONO_RS10735 and NONO_RS10820 and NONO_RS24510
   KEGG R05030

Genes: NONO_RS11740, NONO_RS11725, NONO_RS20400, NONO_RS10735, NONO_RS10820, NONO_RS24510, NONO_RS06110, NONO_RS28285

Subsystem: Peptidoglycan biosynthesis